# Cardiolipin Biosynthesis CL(13:0/a-13:0/i-14:0/18:2(9Z,11Z)) (PW197996)

Organism: Homo sapiens
Category: Metabolic

## Description
Cardiolipin (CL) is an important component of the inner mitochondrial membrane where it constitutes about 20% of the total lipid composition. It is essential for the optimal function of numerous enzymes that are involved in mitochondrial energy metabolism (Wikipedia). Cardiolipin biosynthesis occurs mainly in the mitochondria, but there also exists an alternative synthesis route for CDP-diacylglycerol that takes place in the endoplasmic reticulum. This second route may supplement this pathway. All membrane-localized enzymes are coloured dark green in the image. First, dihydroxyacetone phosphate (or glycerone phosphate) from glycolysis is used by the cytosolic enzyme glycerol-3-phosphate dehydrogenase [NAD(+)] to synthesize sn-glycerol 3-phosphate. Second, the mitochondrial outer membrane enzyme glycerol-3-phosphate acyltransferase esterifies an acyl-group to the sn-1 position of sn-glycerol 3-phosphate to form 1-acyl-sn-glycerol 3-phosphate (lysophosphatidic acid or LPA). Third, the enzyme 1-acyl-sn-glycerol-3-phosphate acyltransferase converts LPA into phosphatidic acid (PA or 1,2-diacyl-sn-glycerol 3-phosphate) by esterifying an acyl-group to the sn-2 position of the glycerol backbone. PA is then transferred to the inner mitochondrial membrane to continue cardiolipin synthesis. Fourth, magnesium-dependent phosphatidate cytidylyltransferase catalyzes the conversion of PA into CDP-diacylglycerol. Fifth, CDP-diacylglycerol--glycerol-3-phosphate 3-phosphatidyltransferase synthesizes phosphatidylglycerophosphate (PGP). Sixth, phosphatidylglycerophosphatase and protein-tyrosine phosphatase dephosphorylates PGP to form phosphatidylglycerol (PG). Last, cardiolipin synthase catalyzes the synthesis of cardiolipin by transferring a phosphatidyl group from a second CDP-diacylglycerol to PG. It requires a divalent metal cation cofactor.

## Reactions among these elements
1. Dihydroxyacetone phosphate + NADH => Glycerol 3-phosphate + NAD; catalysed by Glycerol-3-phosphate dehydrogenase [NAD(+)], cytoplasmic (GPD1)

## Proteins
Glycerol-3-phosphate dehydrogenase [NAD(+)], cytoplasmic (GPD1, P21695); 1-Acyl-sn-glycerol-3-phosphate acyltransferase epsilon (AGPAT5, Q9NUQ2); Phosphatidate cytidylyltransferase 2 (CDS2, O95674); CDP-diacylglycerol--glycerol-3-phosphate 3-phosphatidyltransferase, mitochondrial (PGS1, Q32NB8); Phosphatidylglycerophosphatase and protein-tyrosine phosphatase 1 (PTPMT1, Q8WUK0); Cardiolipin synthase (CRLS1, Q9UJA2); Glycerol-3-phosphate acyltransferase

## Genes in the diagram
GPAM

## Metabolites
Anteisotridecanoyl-CoA; CDP-DG(i-14:0/18:2(9Z,11Z)); Coenzyme A; Cytidine monophosphate; Cytidine triphosphate; Dihydroxyacetone phosphate; Glycerol 3-phosphate; Hydrogen Ion; NAD; NADH; PG(16:0/16:0); Phosphate; Pyrophosphate; Tridecanoyl-CoA; Water

## References
PMID 16678169, PMID 21173190, PMID 22409430, PMID 16460752